iJSPpropionicus (Fxe/biomodels), a genome-scale metabolic model of an organism or community that the file does not name: subsystems with one or two reactions
The model file names no subsystems; reactions are grouped by the subsystem or pathway that their identifiers have in BiGG, VMH, KEGG or MetaCyc, so a group may be only a fragment of its pathway.

Alternate Carbon, Butanediol Metabolism
- R Acetoin C4H8O2 + CoA + NAD+ → Acetaldehyde + Acetyl-CoA + H+ + NADH. Acetoin dehydrogenase, encoded by (Ppro_1134 and Ppro_1137 and Ppro_1133 and Ppro_1132) or (Ppro_1137 and Ppro_1131 and Ppro_1133 and Ppro_1135) or (Ppro_1137 and Ppro_1131 and Ppro_1133 and Ppro_1132) or (Ppro_1134 and Ppro_1137 and Ppro_1133 and Ppro_1135).

Cell Wall/Membrane/Envelope Metabolism
- 12dag3p + CoA → 1-Acyl-sn-glycerol 3-phosphate + Acyl-CoA. 1-acylglycerol-3-phosphate O-acyltransferase, encoded by Ppro_2804 or Ppro_0547 or Ppro_1043.

Methionine and cysteine metabolism
- S-Adenosyl-L-homocysteine + H2O ⇌ Adenosine + hcys-L. adenosylhomocysteinase, encoded by Ppro_0257.

Thiamine metabolism
- 5-amino-1-(5-phospho-D-ribosyl)imidazole + H2O → 4-Amino-5-hydroxymethyl-2-methylpyrimidine + Glycolaldehyde + 0.5 O2 + Phosphate. 4-amino-5-hydroxymethyl-2-methylpyrimidine synthetase, encoded by Ppro_2688 or Ppro_2501.

Peptidoglycan biosynthesis
- N-Acetyl-D-muramoyl-L-alanine + H2O → N-Acetyl-D-muramoate + ala-L. N-acetylmuramoyl-L-alanine amidase (EC 3.5.1.28), encoded by Ppro_1164.

Biomass and maintenance functions
- ATP C10H12N5O13P3 + H2O → ADP C10H12N5O10P2 + H+ + Phosphate. ATP maintenance requirment (EC 3.6.1.15, 3.6.1.3, 3.6.1.5), no gene assigned.

Respiration
- ADP C10H12N5O10P2 + 4 H+ [extracellular space] + Phosphate → ATP C10H12N5O13P3 + 3 H+ + H2O. ATP synthase (four protons for one ATP), encoded by (Ppro_1556 and Ppro_1560 and Ppro_1559 and Ppro_1557 and Ppro_1561 and Ppro_1558 and Ppro_1554 and Ppro_1562 and Ppro_1555) or (Ppro_0757 and Ppro_0755 and Ppro_0758 and Ppro_0754 and Ppro_0752 and Ppro_0751 and Ppro_0756 and Ppro_0753 and Ppro_0759).

Biotin metabolism
- ATP C10H12N5O13P3 + Biotin + H+ → Biotinyl 5 AMP C20H27N7O9PS + Diphosphate. biotin-[acetyl-CoA-carboxylase] ligase (EC 6.2.1.11, 6.3.4.10, 6.3.4.11), encoded by Ppro_0806.

Aromatic Compound degradation
- ATP C10H12N5O13P3 + Benzoate + CoA ⇌ AMP C10H12N5O7P + Benzoyl-CoA + Diphosphate. benzoate CoA ligase (EC 6.2.1.25), encoded by Ppro_3201 or Ppro_1577.

ROS Detoxification
- 2 Hydrogen peroxide → 2 H2O + O2. catalase (EC 1.11.1.21, 1.11.1.6), encoded by Ppro_1452 or Ppro_1931.

Porphyrin and chlorophyll metabolism
- ATP C10H12N5O13P3 + Cob(I)yrinate a,c diamide + H+ → Adenosyl cobyrinate diamide + Inorganic triphosphate. cob(I)yrinic acid a,c-diamide adenosyltransferase (EC 2.5.1.17), encoded by Ppro_0553.
- NADP+ + Dihydrosirohydrochlorin C42H40N4O16 → H+ + NADPH + Sirohydrochlorin C42H38N4O16. sirohydrochlorin dehydrogenase, encoded by Ppro_3220.

Tetrahydramethanopterin Biosynthesis
- 2 Amino 4 hydroxy 6 hydroxymethyl 7 8 dihydropteridine diphosphate C7H8N5O8P2 + 4-Aminobenzoate → Dihydropteroate + Diphosphate. dihydropteroate synthase, encoded by Ppro_2219.

N-Glycan biosynthesis
- Dolichol phosphate C15H27O4P + GDP D mannose C16H23N5O16P2 → Dolichyl phosphate D mannose C21H38O9P + GDP C10H12N5O11P2. Dolichyl-phosphate D-mannosyltransferase, encoded by Ppro_2490.

Lipids
- 2-Methylprop-2-enoyl-CoA + H2O ⇌ S 3 Hydroxyisobutyryl CoA C25H38N7O18P3S. enoyl-CoA hydratase, bacterial (EC 4.2.1.17), encoded by Ppro_0310.

Fatty Acid Degradation
- ATP C10H12N5O13P3 + CoA + Tetradecanoate (n-C14:0) ⇌ AMP C10H12N5O7P + Diphosphate + Tetradecanoyl-CoA (n-C14:0CoA). fatty-acid--CoA ligase (tetradecanoate), encoded by Ppro_0635.

Photosynthesis
- fdxr-4:2 + H+ + NADP+ ⇌ fdxo-4:2 + NADPH. ferredoxin-NADP reductase (EC 1.18.1.2), no gene assigned.

TCA cycle
- Menaquinone 7 C46H64O2 + Succinate ⇌ Fumarate + Menaquinol 7 C46H66O2. succinate dehydrogenase (menaquinone 7) (EC 1.3.99.1), encoded by Ppro_2396 and Ppro_2397 and Ppro_2398.
- ATP C10H12N5O13P3 + Bicarbonate + Pyruvate → ADP C10H12N5O10P2 + H+ + Oxaloacetate + Phosphate. pyruvate carboxylase (EC 6.4.1.1), encoded by Ppro_0250 or Ppro_1408 or Ppro_2943.

Cholesterol metabolism
- Farnesyl diphosphate + Isopentenyl diphosphate → Geranylgeranyl diphosphate C20H33O7P2 + Diphosphate. farnesyltranstransferase (EC 2.5.1.29), encoded by Ppro_2001.

Glycerophospholipid metabolism
- Glycerol 3-phosphate + NAD+ ⇌ Dihydroxyacetone phosphate + H+ + NADH. glycerol-3-phosphate dehydrogenase (NAD) (EC 1.1.1.8, 1.1.1.94), encoded by Ppro_0225.

Galactose metabolism
- Alpha-D-Galactose 1-phosphate + H+ + UTP C9H11N2O15P3 ⇌ Diphosphate + UDPgalactose. galactose-1-phosphate uridylyltransferase (EC 2.7.7.10, 2.7.7.64), encoded by Ppro_0244.
- D-Glucose 1-phosphate + H+ + UTP C9H11N2O15P3 ⇌ Diphosphate + UDPglucose. UTP-glucose-1-phosphate uridylyltransferase, encoded by Ppro_0642.

Glycine, serine and threonine metabolism
- Glycine + H+ + Lipoylprotein S2X → S Aminomethyldihydrolipoylprotein CH6NS2X + CO2. part of glycine-cleavage complex (EC 1.4.4.2), encoded by Ppro_1638 or (Ppro_1640 and Ppro_1639) or Ppro_2015.

One carbon pool by folate
- S Aminomethyldihydrolipoylprotein CH6NS2X + 5,6,7,8-Tetrahydrofolate → Dihydrolipolprotein H2S2X + 5,10-Methylenetetrahydrofolate + Ammonium. part of glycine cleavage complex (EC 2.1.2.10), encoded by Ppro_1634.

Glyoxylate Metabolism
- ATP C10H12N5O13P3 + (R)-Glycerate → 3-Phospho-D-glycerate + ADP C10H12N5O10P2 + H+. glycerate kinase (EC 2.7.1.31), encoded by Ppro_2781.

Glycine, serine, alanine, and threonine metabolism
- H+ + Hydroxypyruvate + NADH ⇌ (R)-Glycerate + NAD+. glycerate dehydrogenase, encoded by Ppro_2026 or Ppro_1841 or Ppro_2817.
- 3-Phospho-D-glycerate + NAD+ ⇌ 3-Phosphohydroxypyruvate + H+ + NADH. phosphoglycerate dehydrogenase, encoded by Ppro_1741.

Riboflavin metabolism
- GTP C10H12N5O14P3 + 3 H2O → 2 5 Diamino 6 hydroxy 4 5 phosphoribosylamino pyrimidine C9H14N5O8P + Formate + 2 H+ + Diphosphate. GTP cyclohydrolase II, encoded by Ppro_1698.

Teichoic acid biosynthesis
- All trans Hexaprenyl diphosphate C30H49O7P2 + Isopentenyl diphosphate → All-trans-Heptaprenyl diphosphate + Diphosphate. trans-hexaprenyltranstransferase (EC 2.5.1.-), encoded by Ppro_2001.

Amino acids and related molecules
- 3-Hydroxy-2-methylpropanoate + NAD+ → 2-Methyl-3-oxopropanoate + H+ + NADH. 3-hydroxyisobutyrate dehydrogenase, encoded by Ppro_2167.
- glu-L + 3-(Imidazol-4-yl)-2-oxopropyl phosphate ⇌ 2-Oxoglutarate + H+ + L-Histidinol phosphate. histidinol-phosphate transaminase (EC 2.6.1.9), encoded by Ppro_2906 or Ppro_1573.

Methylglyoxal Metabolism
- Reduced glutathione + Methylglyoxal → (R)-S-Lactoylglutathione. lactoylglutathione lyase (EC 4.4.1.5), encoded by Ppro_1146.

Fructose and mannose metabolism
- GTP C10H12N5O14P3 + H+ + D-Mannose 1-phosphate → GDP D mannose C16H23N5O16P2 + Diphosphate. mannose-1-phosphate guanylyltransferase, encoded by Ppro_0246.

Pyrimidine catabolism
- 5-Methylcytosine + H+ + H2O ⇌ Ammonium + Thymine C5H6N2O2. 5-Methylcytosine aminohydrolase, encoded by Ppro_2229.

Polyprenyl Metabolism
- 2-C-methyl-D-erythritol 2,4-cyclodiphosphate + NADH → 1-hydroxy-2-methyl-2-(E)-butenyl 4-diphosphate + H2O + NAD+. 2C-methyl-D-erythritol 2,4 cyclodiphosphate dehydratase, encoded by Ppro_1790.
- All trans Decaprenyl diphosphate + Isopentenyl diphosphate → Diphosphate + Undecaprenyl diphosphate. undecaprenyl-diphosphate synthase, encoded by Ppro_2040.

1 2 Propanediol Catabolism
- CoA + NAD+ + Propanal → H+ + NADH + Propanoyl-CoA. methylmalonate-semialdehyde dehydrogenase (propanol) (EC 1.2.1.87), no gene assigned.

Membrane bioenergetics
- H+ + Menaquinone 7 C46H64O2 + NADH → Menaquinol 7 C46H66O2 + NAD+. NADH dehydrogenase (Menaquinone 7 & no proton), no gene assigned.

Nitrogen metabolism
- 2 2-Nitropropane + O2 → 2 Acetone + 2 H+ + 2 Nitrite. 2-nitropropane dioxygenase (EC 1.13.11.32, 1.13.12.16), encoded by Ppro_0255.
- 4 H+ + 3 NADPH + Nitrite → H2O + 3 NADP+ + Ammonium hydroxide. nitrite reductase (NADPH) (EC 1.7.1.4), encoded by Ppro_3324 and Ppro_0795.

Valine, leucine and isoleucine degradation
- 3-Methyl-2-oxobutanoate + CoA + NAD+ → CO2 + Isobutyryl-CoA + NADH. 2-oxoisovalerate dehydrogenase (acylating; 3-methyl-2-oxobutanoate) (EC 1.2.1.25), no gene assigned.
- (S)-3-Methyl-2-oxopentanoate + CoA + NAD+ → 2-Methylbutanoyl-CoA + CO2 + NADH. 2-oxoisovalerate dehydrogenase (acylating; 3-methyl-2-oxopentanoate) (EC 1.2.1, 1.2.1.25), no gene assigned.

Flavonoid, isoflavonoid, and polyphenol metabolism
- 2-Oxoglutarate + CoA + fdxo-4:2 → CO2 + fdxr-4:2 + H+ + Succinyl-CoA. 2-oxoglutarate synthase, encoded by Ppro_2270 and Ppro_2271 and Ppro_2268 and Ppro_2269.

Glycine and Serine Metabolism
- 3-Phospho-D-glycerate + NAD+ → 3-Phosphohydroxypyruvate + H+ + NADH. phosphoglycerate dehydrogenase (EC 1.1.1.95), encoded by Ppro_2139 or Ppro_1741.
- H2O + pser-L → Phosphate + ser-L. phosphoserine phosphatase (L-serine) (EC 3.1.3.3), no gene assigned.

Central Metabolism
- CoA + fdxo-4:2 + Pyruvate ⇌ Acetyl-CoA + CO2 + fdxr-4:2 + H+. pyruvate synthase, encoded by Ppro_0467 or (Ppro_0487 and Ppro_0634 and Ppro_0632).
- ATP C10H12N5O13P3 + Phosphate + Pyruvate → AMP C10H12N5O7P + H+ + Phosphoenolpyruvate + Diphosphate. pyruvate phosphate dikinase (EC 2.7.9.1), encoded by Ppro_3338 or Ppro_0794.

Phenylalanine, tyrosine and tryptophan biosynthesis
- N-(5-Phospho-D-ribosyl)anthranilate ⇌ 1-(2-Carboxyphenylamino)-1-deoxy-D-ribulose 5-phosphate. phosphoribosylanthranilate isomerase (EC 5.3.1.24), encoded by Ppro_1373.

Tetrahydrobiopterin
- 2-Amino-4-hydroxy-6-(erythro-1,2,3-trihydroxypropyl)dihydropteridine triphosphate → 6-Pyruvoyl-5,6,7,8-tetrahydropterin + Inorganic triphosphate. 6-pyruvoyltetrahydropterin synthase (EC 4.2.3.12), encoded by Ppro_1819.

COA SYNTHESIS
- ATP C10H12N5O13P3 + H+ + Pantetheine 4'-phosphate ⇌ Dephospho-CoA + Diphosphate. pantetheine-phosphate adenylyltransferase, encoded by Ppro_2162.

Vitamin B12 metabolism
- H+ + L-Threonine O-3-phosphate → 1ap2olp + CO2. threonine-phosphate decarboxylase, encoded by Ppro_1006.

Aminosugar metabolism
- H2O + UDP-N-acetyl-D-glucosamine ⇌ N-Acetyl-D-mannosamine + H+ + UDP C9H11N2O12P2. UDP-N-acetyl-D-glucosamine 2-epimerase (Hydrolysis) (EC 3.2.1.183, 5.1.3.14, 5.1.3.7), encoded by Ppro_2376.

Peptidoglycan Metabolism
- D-Alanyl-D-alanine + ATP C10H12N5O13P3 + UDP-N-acetylmuramoyl-L-alanyl-D-glutamyl-L-lysine → ADP C10H12N5O10P2 + H+ + Phosphate + UDP-N-acetylmuramoyl-L-alanyl-D-glutamyl-L-lysyl-D-alanyl-D-alanine. UDP-N-acetylmuramoyl-L-alanyl-D-glutamyl-L-lysyl-D-alanyl-D-alanine synthetase (alpha-glutamate) (EC 6.3.2.10), encoded by Ppro_2628.
- D-Alanyl-D-alanine + ATP C10H12N5O13P3 + UDP-N-acetylmuramoyl-L-alanyl-gamma-D-glutamyl-L-lysine → ADP C10H12N5O10P2 + H+ + Phosphate + UDP-N-acetylmuramoyl-L-alanyl-gamma-D-glutamyl-L-lysyl-D-alanyl-D-alanine. UDP-N-acetylmuramoyl-L-alanyl-D-glutamyl-L-lysyl-D-alanyl-D-alanine synthetase (gamma-glutamate) (EC 6.3.2.10), encoded by Ppro_2628.

Ubiquinone Biosynthesis
- 2-Octaprenyl-6-methoxy-1,4-benzoquinone + S-Adenosyl-L-methionine → 2-Octaprenyl-3-methyl-6-methoxy-1,4-benzoquinone + S-Adenosyl-L-homocysteine + H+. URFGTT (EC 2.1.1.163, 2.1.1.201), encoded by Ppro_2538.

Nucleotide interconversion
- ATP C10H12N5O13P3 + UMP C9H11N2O9P → ADP C10H12N5O10P2 + UDP C9H11N2O12P2. uridylate kinase (UMP), encoded by Ppro_2038 or Ppro_1583.
- ATP C10H12N5O13P3 + DUMP C9H11N2O8P → ADP C10H12N5O10P2 + DUDP C9H11N2O11P2. uridylate kinase (dUMP), encoded by Ppro_2038 or Ppro_1583.